AGORA2 Streptococcus oralis SK255: Xenobiotics metabolism
Organism: Streptococcus oralis SK255
23 reactions and 16 genes.

1. alcophosphamide:NAD+ oxidoreductase
   Aldophosphamide + H+ + NADH <-> Alcophosphamide + NAD+  (cytosol)
   Genes: HMPREF9968_RS10545 or HMPREF9968_RS11515 or HMPREF9968_RS10855 or HMPREF9968_RS07055

2. 2-carboxybenzaldehyde dehydrogenase
   H2O + NAD+ + o-Formylbenzoic acid <-> 2 H+ + NADH + Phthalate  (cytosol)
   Genes: WP_000542491.1 or HMPREF9968_RS05075

3. cis-3-Chloro-2-propene-1-ol:NAD+ oxidoreductase
   cis-3-Chloro-2-propene-1-ol + NAD+ <-> cis-3-Chloroallyl aldehyde + H+ + NADH  (cytosol)
   Genes: HMPREF9968_RS10855 or HMPREF9968_RS07055 or HMPREF9968_RS10545 or HMPREF9968_RS11515

4. Cyromazine hydrolase
   Cyclopropylmelamine + H2O + H+ <-> N-Cyclopropylammeline + Ammonium  (cytosol)
   Genes: HMPREF9968_RS05365

5. N-Cyclopropylammeline Hydrolase
   N-Cyclopropylammeline + H2O + H+ <-> N-Cyclopropylammelide + Ammonium  (cytosol)
   Genes: HMPREF9968_RS05365

6. N-Cyclopropylammelide Hydrolase
   N-Cyclopropylammelide + H2O + H+ <-> Cyanuric acid + Cyclopropylamine  (cytosol)
   Genes: HMPREF9968_RS05365

7. Dichloromethane chloride-lyase (chloride-hydrolysing)
   Dichloromethane + H2O <-> 2 Hydrochloric Acid + formaldehyde  (cytosol)
   Genes: HMPREF9968_RS12580 or WP_000681308.1

8. formaldehyde:NAD+ oxidoreductase (mycothiol-formylating)
   formaldehyde + Mycothiol + NAD+ <-> H+ + NADH + S-Formylmycothiol  (cytosol)
   Genes: HMPREF9968_RS05075 or WP_000542491.1

9. 5-deoxy-5-fluorocytidine aminohydrolase
   5-Deoxy-5-fluorocytidine + H2O + H+ <-> 5-Deoxy-5-fluorouridine + Ammonium  (cytosol)
   Genes: HMPREF9968_RS07405

10. 5-fluorouridine monophosphate:diphosphate phospho-alpha-D-ribosyl-transferase
   5-Fluorouracil + H+ + 5-Phospho-alpha-D-ribose 1-diphosphate <-> 5-Fluorouridine monophosphate + Diphosphate  (cytosol)
   Genes: HMPREF9968_RS12680 or WP_000220663.1

11. SN38 glucuronide glucuronosohydrolase
   H2O + SN38 glucuronide <-> D-glucuronate + SN-38  (cytosol)
   Genes: WP_000373806.1

12. Trichloroethanol:NAD+ Oxidoreductase, EC 1.1.1.1
   Chloral Hydrate + H+ + NADH -> Trichloroethanol + H2O + NAD+  (cytosol)
   Genes: HMPREF9968_RS07055 or HMPREF9968_RS10855 or HMPREF9968_RS10545 or HMPREF9968_RS11515

13. 4-Hydroxymethylsalicylaldehyde: NAD+ Oxidoreductase
   2-Hydroxy-4-hydroxymethyl-benzaldehyde + H2O + NAD+ <-> 4-Hydroxymethylsalicylate + 2 H+ + NADH  (cytosol)
   Genes: HMPREF9968_RS05075 or WP_000542491.1

14. 1-Hydroxy-2-naphthaldehyde: NAD+ Oxidoreductase
   1-Hydroxy-2-naphthaldehyde + H2O + NAD+ <-> 1-Hydroxy-2-naphthoate + 2 H+ + NADH  (cytosol)
   Genes: WP_000542491.1 or HMPREF9968_RS05075

15. 4-hydroxy-5-phenyltetrahydro-1,3-oxazin-2-one:NAD+ oxidoreductase
   4-Hydroxy-5-phenyltetrahydro-1,3-oxazin-2-one + NAD+ <-> 5-Phenyl-1,3-oxazinane-2,4-dione + H+ + NADH  (cytosol)
   Genes: HMPREF9968_RS07055 or HMPREF9968_RS10855 or HMPREF9968_RS11515 or HMPREF9968_RS10545

16. 3-Methylsalicylaldehyde: NAD+ Oxidoreductase
   H2O + 2-Hydroxy-3-methylbenzaldehyde + NAD+ <-> 3-Methylsalicylate + 2 H+ + NADH  (cytosol)
   Genes: HMPREF9968_RS05075 or WP_000542491.1

17. 1-Naphthaldehyde: NAD+ Oxidoreductase
   1-Naphthaldehyde + H2O + NAD+ <-> alpha-Naphthoic acid + 2 H+ + NADH  (cytosol)
   Genes: WP_000542491.1 or HMPREF9968_RS05075

18. 2-Naphthaldehyde: NAD+ Oxidoreductase
   2-Naphthaldehyde + H2O + NAD+ <-> beta-Naphthoic acid + 2 H+ + NADH  (cytosol)
   Genes: HMPREF9968_RS05075 or WP_000542491.1

19. 2-phenyl-1,3-propanediol monocarbamate:NAD+ oxidoreductase
   2-Phenyl-1,3-propanediol monocarbamate + NAD+ <-> 3-Carbamoyl-2-phenylpropionaldehyde + H+ + NADH  (cytosol)
   Genes: HMPREF9968_RS10545 or HMPREF9968_RS11515 or HMPREF9968_RS07055 or HMPREF9968_RS10855

20. Triacetolactone lactonohydrolase
   H2O + Triacetate lactone <-> Triacetate  (cytosol)
   Genes: HMPREF9968_RS06860

21. trans-3-Chloro-2-propene-1-ol:NAD+ oxidoreductase
   NAD+ + trans-3-Chloro-2-propene-1-ol <-> H+ + NADH + trans-3-Chloroallyl aldehyde  (cytosol)
   Genes: HMPREF9968_RS10855 or HMPREF9968_RS07055 or HMPREF9968_RS10545 or HMPREF9968_RS11515

22. 6-thioinosine 5-monophosphate:NAD+ oxidoreductase
   6-Thioinosine 5-monophosphate + H2O + NAD+ <-> 6-Thioxanthine 5-monophosphate + H+ + NADH  (cytosol)
   Genes: WP_000073415.1

23. ATP:viomycin O-phosphotransferase
   ATP + Viomycin <-> ADP + H+ + O-Phosphoviomycin  (cytosol)
   Genes: HMPREF9968_RS09125

Genes: HMPREF9968_RS10545, HMPREF9968_RS11515, HMPREF9968_RS10855, HMPREF9968_RS07055, WP_000542491.1, HMPREF9968_RS05075, HMPREF9968_RS05365, HMPREF9968_RS12580, WP_000681308.1, HMPREF9968_RS07405, HMPREF9968_RS12680, WP_000220663.1, WP_000373806.1, HMPREF9968_RS06860, WP_000073415.1, HMPREF9968_RS09125